One subsystem of AGORA2 Salmonella enterica subsp enterica serovar Newport str CVM N18486, a genome-scale metabolic model of Salmonella enterica subsp enterica serovar Newport str CVM N18486, version 2.01: 24 reactions and 27 genes.

reaction | equation | compartment | EC | gene rule | PMID
Amylomaltase (maltotriose) | Maltose + maltotriose => D-glucose + Maltotetraose | cytosol | 2.4.1.25 | SEEN486_RS03845 | -
beta-glucosidase (methyl-alpha-D-glucoside) | H2O + alpha-Methyl-D-glucoside <=> D-glucose + methanol | cytosol | 3.2.1.21 | SEEN486_RS05095 or WP_000871555.1 | -
beta-glucosidase | H2O + beta-Methylglucoside <=> D-glucose + methanol | cytosol | 3.2.1.21 | SEEN486_RS05095 or WP_000871555.1 | -
Sucrose:sucrose 1F-beta-D-fructosyltransferase | 2 Sucrose <=> 1F-beta-D-Fructosylsucrose + D-glucose | cytosol | - | WP_000191406.1 or SEEN486_RS14280 | -
Amylomaltase (maltotetraose) | Maltose + Maltotetraose => D-glucose + maltopentaose | cytosol | 2.4.1.25 | SEEN486_RS03845 | -
Amylomaltase (maltopentaose) | Maltose + maltopentaose => D-glucose + Maltohexaose | cytosol | 2.4.1.25 | SEEN486_RS03845 | -
Amylomaltase (maltohexaose) | Maltose + Maltohexaose => D-glucose + maltoheptaose | cytosol | 2.4.1.25 | SEEN486_RS03845 | -
Maltodextrin phosphorylase (maltoheptaose) | maltoheptaose + phosphate <=> D-Glucose 1-phosphate + Maltohexaose | cytosol | 2.4.1.1 | WP_000082248.1 or SEEN486_RS03850 | -
3 phospho D glyceroyl phosphate alpha D glucose 1 phosphate 6 phosphotransferase | 3-Phospho-D-glyceroyl phosphate + D-Glucose 1-phosphate <=> 3-Phospho-D-glycerate + Alpha-D-Glucose 1,6-bisphosphate | cytosol | - | SEEN486_RS06710 | -
Glucose-1-phosphate cytidylyltransferase (EC 2.7.7.33) | CTP + D-Glucose 1-phosphate + H+ <=> CDPglucose + Diphosphate | cytosol | 2.7.7.33 | WP_000648783.1 or SEEN486_RS19910 | -
Maltodextrin phosphorylase (maltopentaose) | maltopentaose + phosphate <=> D-Glucose 1-phosphate + Maltotetraose | cytosol | 2.4.1.1 | SEEN486_RS03850 or WP_000082248.1 | -
Maltodextrin phosphorylase (maltohexaose) | Maltohexaose + phosphate <=> D-Glucose 1-phosphate + maltopentaose | cytosol | 2.4.1.1 | SEEN486_RS03850 or WP_000082248.1 | -
1,4-beta-D-Glucan glucohydrolase | cellobiose + H2O => 2 D-glucose | cytosol | 3.2.1.21 | WP_000871555.1 or SEEN486_RS05095 | -
beta-glucoside kinase, cellobiose kinase | ATP + cellobiose => 6-Phospho-beta-D-glucosyl-(1,4)-D-glucose + ADP + H+ | cytosol | - | WP_001257323.1 or SEEN486_RS15345 | -
glycogen synthase (ADPGlc) | ADP alpha-D-glucoside(2-) => ADP + Glycogen + H+ | cytosol | 2.4.1.21 | SEEN486_RS03920 | -
glycogen phosphorylase | Glycogen + phosphate => D-Glucose 1-phosphate | cytosol | - | (SEEN486_RS03850 or WP_000082248.1) or (WP_000993424.1 or SEEN486_RS03915) | -
Alpha-Glucosidase | H2O + Maltose => 2 D-glucose | cytosol | 3.2.1.20 | WP_000107283.1 or SEEN486_RS11460 | -
maltose-6-phosphate hydrolase | H2O + Maltose 6-phosphate => D-Glucose 6-phosphate + D-glucose | cytosol | 3.2.1.122 | - | -
alpha,alpha-trehalose-phosphate synthase (UDP-forming) | D-Glucose 6-phosphate + UDPglucose => H+ + alpha,alpha-Trehalose 6-phosphate + UDP | cytosol | 2.4.1.15 | SEEN486_RS19040 | -
trehalose-6-phosphate hydrolase | H2O + alpha,alpha-Trehalose 6-phosphate => D-Glucose 6-phosphate + D-glucose | cytosol | 3.2.1.93 | SEEN486_RS08635 | -
trehalose-phosphatase | H2O + alpha,alpha-Trehalose 6-phosphate => phosphate + Trehalose | cytosol | 3.1.3.12 | SEEN486_RS19045 | -
Alpha, Alpha-Trehalase | H2O + Trehalose => 2 D-glucose | cytosol | 3.2.1.28 | (WP_000934257.1 or SEEN486_RS18325 or WP_000612815.1) or SEEN486_RS04260 | -
maltose O-acetyltransferase | Acetyl-CoA + Maltose <=> Acetyl-maltose + CoA | cytosol | 2.3.1.79 | SEEN486_RS11810 or WP_001278792.1 | -
UDPglucose Pyrophosphohydrolase | H2O + UDPglucose => D-Glucose 1-phosphate + 2 H+ + UMP | cytosol | 3.6.1.45, 3.6.1.8, 3.6.1.9 | SEEN486_RS11920 | -

Subsystem: Starch and sucrose metabolism